AGORA2 Lachnoanaerobaculum saburreum DNF00896: Cell wall biosynthesis
Organism: Lachnoanaerobaculum saburreum DNF00896
38 reactions and 19 genes.
Reactions are grouped by the subsystem they have in other AGORA2 strains.

1. CDP-glycerol polyglycerophosphate glycerophosphotransferase (CDPGLYCGPT)
   N-Acetyl-beta-D-mannosaminyl-1,4-N-acetyl-D- glucosaminyldiphosphoundecaprenol + 45 CDPglycerol <-> 45 CMP + 45 H+ + Prenol-45n teichoic acid  (cytoplasm)

2. D-alanine-polyphosphoribitol ligase (ALAPGPL)
   45 D-alanine + 45 ATP + Prenol-45n teichoic acid -> 45 AMP + 45 H2O + 45 Diphosphate + Prenol-45n teichoic acid-alanine substituted  (cytoplasm)

3. Teichoic acid D-alanine substituted export (TECAAE)
   Peptidoglycan polymer (n-1 subunits) + Prenol-45n teichoic acid-alanine substituted <-> glycerol teichoic acid (n=45), linked, D-ala substituted + Undecaprenyl phosphate  (cytoplasm)
   Genes: HMPREF1866_RS04230 and (HMPREF1866_RS04235 or HMPREF1866_RS00820)

4. UDP-N-acetylglucosamine:undecaprenylphosphate N-acetylglucosamine -1-phosphate transferase (ACGAMT), EC 2.7.8.33
   UDP-N-acetyl-alpha-D-glucosamine(2-) + Undecaprenyl phosphate -> UMP + Undecaprenyl diphospho N-acetyl-glucosamine  (cytoplasm)

5. Minor teichoic acid synthesis (n=30) (TECA4S)
   H2O + 30 UDP-N-acetyl-D-galactosamine(2-) + 30 UDPglucose <-> minor teichoic acid (acetylgalactosamine glucose phosphate, n=30) + 30 UDP + 30 UMP  (cytoplasm)

6. phospho-N-acetylmuramoyl-pentapeptide-transferase (gamma-glutamate) (PAPPT2), EC 2.7.8.13
   UDP-N-acetylmuramoyl-L-alanyl-gamma-D-glutamyl-L-lysyl-D-alanyl-D-alanine + Undecaprenyl phosphate -> Undecaprenyl-diphospho-N-acetylmuramoyl-L-alanyl-gamma-D-glutamyl-L-lysyl-D-alanyl-D-alanine + UMP  (cytoplasm)
   Genes: HMPREF1866_RS02660

7. UDP-N-acetylglucosamine-N-acetylmuramyl-(pentapeptide)pyrophosphoryl-undecaprenol N-acetylglucosamine transferase (UAGPT2), EC 2.4.1.227
   Undecaprenyl-diphospho-N-acetylmuramoyl-L-alanyl-gamma-D-glutamyl-L-lysyl-D-alanyl-D-alanine + UDP-N-acetyl-alpha-D-glucosamine(2-) -> H+ + Undecaprenyl-diphospho-N-acetylmuramoyl-(N-acetylglucosamine)-L-alanyl-gamma-D-glutamyl-L-lysyl-D-alanyl-D-alanine + UDP  (cytoplasm)
   Genes: HMPREF1866_RS05895

8. glutamine synthetase (uaaGgla) (GLNSP2), EC 6.3.1.2
   ATP + Ammonium + Undecaprenyl-diphospho-N-acetylmuramoyl-(N-acetylglucosamine)-L-alanyl-gamma-D-glutamyl-L-lysyl-D-alanyl-D-alanine -> ADP + H+ + phosphate + Undecaprenyl-diphospho-N-acetylmuramoyl-(N-acetylglucosamine)-L-alanyl-D-isoglutaminyl-L-lysyl-D-alanyl-D-alanine  (cytoplasm)
   Genes: HMPREF1866_RS04630

9. phospho-N-acetylmuramoyl-pentapeptide-transferase (meso-2,6-diaminopimelate) (PAPPT3), EC 2.7.8.13
   Undecaprenyl phosphate + UDP-N-acetylmuramoyl-L-alanyl-D-glutamyl-meso-2,6-diaminopimeloyl-D-alanyl-D-alanine -> Undecaprenyl-diphospho-N-acetylmuramoyl-L-alanyl-D-glutamyl-meso-2,6-diaminopimeloyl-D-alanyl-D-alanine + UMP  (cytoplasm)
   Genes: HMPREF1866_RS02660

10. UDP-N-acetylglucosamine-N-acetylmuramyl-(pentapeptide)pyrophosphoryl-undecaprenol N-acetylglucosamine transferase (UAGPT3), EC 2.4.1.227
   UDP-N-acetyl-alpha-D-glucosamine(2-) + Undecaprenyl-diphospho-N-acetylmuramoyl-L-alanyl-D-glutamyl-meso-2,6-diaminopimeloyl-D-alanyl-D-alanine -> H+ + Undecaprenyl-diphospho-N-acetylmuramoyl-(N-acetylglucosamine)-L-ala-D-glu-meso-2,6-diaminopimeloyl-D-ala-D-ala + UDP  (cytoplasm)
   Genes: HMPREF1866_RS05895

11. glutamine synthetase (uaagmda) (GLNSP3), EC 6.3.1.2
   ATP + Ammonium + Undecaprenyl-diphospho-N-acetylmuramoyl-(N-acetylglucosamine)-L-ala-D-glu-meso-2,6-diaminopimeloyl-D-ala-D-ala -> ADP + H+ + phosphate + Undecaprenyl-diphospho-N-acetylmuramoyl-(N-acetylglucosamine)-L-alanyl-D-glutaminyl-meso-2,6-diaminopimeloyl-D-alanyl-D-alanine  (cytoplasm)
   Genes: HMPREF1866_RS04630

12. Peptidoglycan subunit synthesis (PEPGLY)
   Peptidoglycan polymer (n-1 subunits) + H+ + Undecaprenyl-diphospho-N-acetylmuramoyl-(N-acetylglucosamine)-L-ala-D-glu-meso-2,6-diaminopimeloyl-D-ala-D-ala -> Peptidoglycan polymer (n subunits) + CO2 + Undecaprenyl diphosphate  (cytoplasm)
   Genes: HMPREF1866_RS13240

13. undecaprenyl-diphosphatase (UDCPDP), EC 3.6.1.27
   H2O + Undecaprenyl diphosphate -> H+ + phosphate + Undecaprenyl phosphate  (cytoplasm)
   Genes: HMPREF1866_RS07080

14. Teichoic acid glucose substituted export (TECAGE)
   Peptidoglycan polymer (n-1 subunits) + Prenol-45n teichoic acid-glucose substituted <-> glycerol teichoic acid (n=45), linked, glucose substituted + Undecaprenyl phosphate  (cytoplasm)
   Genes: HMPREF1866_RS04230 and (HMPREF1866_RS00820 or HMPREF1866_RS04235)

15. Teichoic acid unsubstituted export (TECAUE)
   Peptidoglycan polymer (n-1 subunits) + Prenol-45n teichoic acid <-> glycerol teichoic acid (n=45), linked, unsubstituted + Undecaprenyl phosphate  (cytoplasm)
   Genes: HMPREF1866_RS04230 and (HMPREF1866_RS00820 or HMPREF1866_RS04235)

16. Polyglycerol-phosphate alpha-glucosyltransferase (PGPGT)
   Prenol-45n teichoic acid + 45 UDPglucose <-> 45 H+ + Prenol-45n teichoic acid-glucose substituted + 45 UDP  (cytoplasm)
   Genes: HMPREF1866_RS03885

17. glucosamine-1-phosphate N-acetyltransferase (G1PACT), EC 2.3.1.157
   Acetyl-CoA + D-Glucosamine 1-phosphate -> N-Acetyl-D-glucosamine 1-phosphate + CoA + H+  (cytoplasm)
   Genes: unknown gene and HMPREF1866_RS12465

18. glutamine synthetase (uaaAgld) (GLNSP1), EC 6.3.1.2
   ATP + Ammonium + Undecaprenyl-diphospho-N-acetylmuramoyl-(N-acetylglucosamine)-L-alanyl-D-glutamyl-L-lysyl-D-alanyl-D-alanine -> ADP + H+ + phosphate + Undecaprenyl-diphospho-N-acetylmuramoyl-(N-acetylglucosamine)-L-alanyl-D-glutaminyl-L-lysyl-D-alanyl-D-alanine  (cytoplasm)
   Genes: HMPREF1866_RS04630

19. Hexadecanoyl(palmitoyl)-glycerol-3-phosphate O-acyltransferase (HDG3PACT)
   Glycerol 3-phosphate + fa6coa,Iso-C16:0 CoA Isohexadecanoyl-CoA <-> 1-hexadecanoyl-sn-glycerol 3-phosphate + CoA  (cytoplasm)
   Genes: HMPREF1866_RS03745 and HMPREF1866_RS06775

20. phosphoglucosamine mutase (PGAMT), EC 5.4.2.10
   D-Glucosamine 1-phosphate <-> D-Glucosamine 6-phosphate  (cytoplasm)
   Genes: HMPREF1866_RS04750

21. Stearoyl-glycerol-3-phosphate O-acyltransferase (SGAT)
   Glycerol 3-phosphate + Stearoyl-CoA (n-C18:0CoA) -> 1-octadecanoyl-sn-glycerol 3-phosphate + CoA  (cytoplasm)
   Genes: HMPREF1866_RS03745 and HMPREF1866_RS06775

22. Tetradecanoyl-CoA(myristoyl)-glycerol-3-phosphate O-acyltransferase (TDG3PACT)
   Glycerol 3-phosphate + Tetradecanoyl-CoA (n-C14:0CoA) <-> 1-tetradecanoyl-sn-glycerol 3-phosphate + CoA  (cytoplasm)
   Genes: HMPREF1866_RS06775 and HMPREF1866_RS03745

23. DTDP-4-Dehydrorhamnose 3, 5-Epimerase (TDPDRE), EC 5.1.3.13
   dTDP-4-dehydro-6-deoxy-alpha-D-glucose(2-) -> dTDP-4-dehydro-6-deoxy-L-mannose(2-)  (cytoplasm)
   Genes: HMPREF1866_RS04225

24. Myristoyl-lipoteichoic acid synthesis n=24 linked glucose substituted (TECA2S140)
   Myristoyllipoteichoic acid (n=24), linked, unsubstituted + 24 UDPglucose <-> 24 H+ + Myristoyllipoteichoic acid (n=24), linked, glucose substituted + 24 UDP  (cytoplasm)
   Genes: HMPREF1866_RS03885

25. Palmitoyl-lipoteichoic acid synthesis n=24 linked glucose substituted (TECA2S160)
   Palmitoyllipoteichoic acid (n=24), linked, unsubstituted + 24 UDPglucose <-> 24 H+ + Palmitoyllipoteichoic acid (n=24), linked, glucose substituted + 24 UDP  (cytoplasm)
   Genes: HMPREF1866_RS03885

26. Stearoyl-lipoteichoic acsd synthesis n=24 linked glucose substituted (TECA2S180)
   Stearoyllipoteichoic acid (n=24), linked, unsubstituted + 24 UDPglucose <-> 24 H+ + Stearoyllipoteichoic acid (n=24), linked, glucose substituted + 24 UDP  (cytoplasm)
   Genes: HMPREF1866_RS03885

27. Anteisopentadecanoyl-lipoteichoic acid synthesis n=24 linked glucose substituted (TECA2SAI15)
   Anteisopentadecanoyllipoteichoic acid (n=24), linked, unsubstituted + 24 UDPglucose <-> Anteisopentadecanoyllipoteichoic acid (n=24), linked, glucose substituted + 24 H+ + 24 UDP  (cytoplasm)
   Genes: HMPREF1866_RS03885

28. Anteisoheptadecanoyl-lipoteichoic acid synthesis n=24 linked glucose substituted (TECA2SAI17)
   Anteisoheptadecanoyllipoteichoic acid (n=24), linked, unsubstituted + 24 UDPglucose <-> Anteisoheptadecanoyllipoteichoic acid (n=24), linked, glucose substituted + 24 H+ + 24 UDP  (cytoplasm)
   Genes: HMPREF1866_RS03885

29. Isotetradecanoyl-lipoteichoic acid synthesis n=24 linked glucose substituted (TECA2SI14)
   Isotetradecanoyllipoteichoic acid (n=24), linked, unsubstituted + 24 UDPglucose <-> 24 H+ + Isotetradecanoyllipoteichoic acid (n=24), linked, glucose substituted + 24 UDP  (cytoplasm)
   Genes: HMPREF1866_RS03885

30. Isopentadecanoyl-lipoteichoic acid synthesis n=24 linked glucose substituted (TECA2SI15)
   Isopentadecanoyllipoteichoic acid (n=24), linked, unsubstituted + 24 UDPglucose <-> 24 H+ + Isopentadecanoyllipoteichoic acid (n=24), linked, glucose substituted + 24 UDP  (cytoplasm)
   Genes: HMPREF1866_RS03885

31. Isohexadecanoyl-lipoteichoic acid synthesis n=24 linked glucose substituted (TECA2SI16)
   Isohexadecanoyllipoteichoic acid (n=24), linked, unsubstituted + 24 UDPglucose <-> 24 H+ + Isohexadecanoyllipoteichoic acid (n=24), linked, glucose substituted + 24 UDP  (cytoplasm)
   Genes: HMPREF1866_RS03885

32. Isoheptadecanoyl-lipoteichoic acid synthesis n=24 linked glucose substituted (TECA2SI17)
   Isoheptadecanoyllipoteichoic acid (n=24), linked, unsubstituted + 24 UDPglucose <-> 24 H+ + Isoheptadecanoyllipoteichoic acid (n=24), linked, glucose substituted + 24 UDP  (cytoplasm)
   Genes: HMPREF1866_RS03885

33. UDP-N-acetylenolpyruvoylglucosamine reductase (UAPGR), EC 1.1.1.158
   H+ + NADPH + UDP-N-acetyl-3-O-(1-carboxyvinyl)-D-glucosamine -> NADP+ + UDP-N-acetylmuramate  (cytoplasm)
   Genes: HMPREF1866_RS04595

34. UDP-N-acetylmuramoyl-L-alanine synthetase (UAMAS), EC 6.3.2.8
   L-alanine + ATP + UDP-N-acetylmuramate -> ADP + H+ + phosphate + UDP-N-acetylmuramoyl-L-alanine  (cytoplasm)
   Genes: HMPREF1866_RS00675

35. UDP-N-acetylmuramoyl-L-alanyl-D-glutamate synthetase (UAMAGS), EC 6.3.2.9
   ATP + D-Glutamate + UDP-N-acetylmuramoyl-L-alanine -> ADP + H+ + phosphate + UDP-N-acetylmuramoyl-L-alanyl-D-glutamate  (cytoplasm)
   Genes: HMPREF1866_RS02665

36. UDP-N-acetylmuramoyl-L-alanyl-D-glutamyl-meso-2,6-diaminopimelate synthetase (UAAGDS), EC 6.3.2.13
   meso-2,6-Diaminoheptanedioate + ATP + UDP-N-acetylmuramoyl-L-alanyl-D-glutamate -> ADP + H+ + phosphate + UDP-N-acetylmuramoyl-L-alanyl-D-gamma-glutamyl-meso-2,6-diaminopimelate  (cytoplasm)
   Genes: HMPREF1866_RS10840

37. UDP-N-acetylmuramoyl-L-alanyl-D-glutamyl-meso-2,6-diaminopimeloyl-D-alanyl-D-alanine synthetase (UGMDDS), EC 6.3.2.15
   D-Alanyl-D-alanine + ATP + UDP-N-acetylmuramoyl-L-alanyl-D-gamma-glutamyl-meso-2,6-diaminopimelate -> ADP + H+ + phosphate + UDP-N-acetylmuramoyl-L-alanyl-D-glutamyl-meso-2,6-diaminopimeloyl-D-alanyl-D-alanine  (cytoplasm)

38. Undecaprenyl diphosphate synthase (UDCPDPS), EC 2.5.1.31
   Farnesyl diphosphate + 8 Isopentenyl diphosphate -> 8 Diphosphate + Undecaprenyl diphosphate  (cytoplasm)
   Genes: HMPREF1866_RS05950

Genes: HMPREF1866_RS12465, HMPREF1866_RS04630, HMPREF1866_RS03745, HMPREF1866_RS06775, HMPREF1866_RS02660, HMPREF1866_RS13240, HMPREF1866_RS04750, HMPREF1866_RS03885, HMPREF1866_RS04225, HMPREF1866_RS04230, HMPREF1866_RS04235, HMPREF1866_RS00820, HMPREF1866_RS10840, HMPREF1866_RS05895, HMPREF1866_RS02665, HMPREF1866_RS00675, HMPREF1866_RS04595, HMPREF1866_RS07080, HMPREF1866_RS05950